One subsystem of AGORA2 Fusobacterium nucleatum subsp animalis 3 1 33, a genome-scale metabolic model of Fusobacterium nucleatum subsp animalis 3 1 33, version 2.01: 13 reactions and 10 genes.

1. 1-deoxy-D-xylulose 5-phosphate synthase, EC 4.1.3.37
   Glyceraldehyde 3-phosphate + H+ + Pyruvate → CO2 + 1-deoxy-D-xylulose 5-phosphate  (cytosol)
   Genes: 469603.3.1270.peg or 469603.3.198.peg

2. 1-deoxy-D-xylulose reductoisomerase, reversible, EC 1.1.1.267
   1-deoxy-D-xylulose 5-phosphate + H+ + NADPH ⇌ 2-C-methyl-D-erythritol 4-phosphate + NADP+  (cytosol)
   Genes: 469603.3.peg.318

3. 2-C-methyl-D-erythritol 4-phosphate cytidylyltransferase, EC 2.7.7.60
   2-C-methyl-D-erythritol 4-phosphate + CTP + H+ → 4-(cytidine 5-diphospho)-2-C-methyl-D-erythritol + Diphosphate  (cytosol)
   Genes: 469603.3.peg.1939

4. 4-(cytidine 5-diphospho)-2-C-methyl-D-erythritol kinase, EC 2.7.1.148
   4-(cytidine 5-diphospho)-2-C-methyl-D-erythritol + ATP → 2-phospho-4-(cytidine 5-diphospho)-2-C-methyl-D-erythritol + ADP + H+  (cytosol)
   Genes: 469603.3.peg.1511

5. 2-C-methyl-D-erythritol 2,4-cyclodiphosphate synthase, EC 4.6.1.12
   2-phospho-4-(cytidine 5-diphospho)-2-C-methyl-D-erythritol → 2-C-methyl-D-erythritol 2,4-cyclodiphosphate + CMP  (cytosol)
   Genes: 469603.3.peg.1877

6. 2C-methyl-D-erythritol 2,4 cyclodiphosphate dehydratase, EC 1.17.7.1
   2-C-methyl-D-erythritol 2,4-cyclodiphosphate + NADH → 1-hydroxy-2-methyl-2-(E)-butenyl 4-diphosphate + H2O + NAD+  (cytosol)
   Genes: 469603.3.peg.881 and 469603.3.peg.882

7. 1-hydroxy-2-methyl-2-(E)-butenyl 4-diphosphate reductase (dmpp), EC 1.17.1.2
   1-hydroxy-2-methyl-2-(E)-butenyl 4-diphosphate + H+ + NADH → Dimethylallyl diphosphate + H2O + NAD+  (cytosol)
   Genes: 469603.3.peg.1884

8. 4-hydroxy-3-methylbut-2-enyl diphosphate reductase (NADP), reversible, EC 1.17.1.2
   1-hydroxy-2-methyl-2-(E)-butenyl 4-diphosphate + H+ + NADPH ⇌ Dimethylallyl diphosphate + H2O + NADP+  (cytosol)
   Genes: 469603.3.peg.1884

9. 1-hydroxy-2-methyl-2-(E)-butenyl 4-diphosphate reductase (ipdp), EC 1.17.1.2
   1-hydroxy-2-methyl-2-(E)-butenyl 4-diphosphate + H+ + NADH → H2O + Isopentenyl diphosphate + NAD+  (cytosol)
   Genes: 469603.3.peg.1884

10. geranylgeranyltranstransferase, EC 2.5.1.81
   2-trans,6-trans,10-trans-geranylgeranyl diphosphate(3-) + Isopentenyl diphosphate → all-trans-Pentaprenyl diphosphate + Diphosphate  (cytosol)
   Genes: 469603.3.peg.366

11. trans-pentaprenyltranstransferase, EC 2.5.1.90
   Isopentenyl diphosphate + all-trans-Pentaprenyl diphosphate → all-trans-Hexaprenyl diphosphate + Diphosphate  (cytosol)
   Genes: 469603.3.peg.366

12. trans-hexaprenyltranstransferase, EC 2.5.1.30
   all-trans-Hexaprenyl diphosphate + Isopentenyl diphosphate → all-trans-Heptaprenyl diphosphate + Diphosphate  (cytosol)
   Genes: 469603.3.peg.366

13. isopentenyl-diphosphateNAD(P)+ oxidoreductase, EC 1.17.1.2
   1-hydroxy-2-methyl-2-(E)-butenyl 4-diphosphate + H+ + NADPH → H2O + Isopentenyl diphosphate + NADP+  (cytosol)
   Genes: 469603.3.peg.1884

Subsystem: Terpenoid backbone biosynthesis